Gut microbiome atlas model msp_0110: Aminoacyl-tRNA biosynthesis
Organism: Bilophila wadsworthia (metagenomic species pangenome msp_0110)
18 reactions.
The model file names no subsystems; reactions are grouped by the subsystem or pathway that their identifiers have in BiGG, VMH, KEGG or MetaCyc, so a group may be only a fragment of its pathway.

1. L-Tyrosine:tRNA(Tyr) ligase (AMP-forming) (rxn06280), EC 6.1.1.1
   ATP + H+ + L-Tyrosine + tRNA(Tyr) => PPi + AMP + L-Tyrosyl-tRNA(Tyr)  (cytosol)

2. L-Alanine:tRNA(Ala) ligase (AMP-forming) (rxn06300), EC 6.1.1.7
   ATP + L-Alanine + H+ + tRNA(Ala) => PPi + AMP + L-Alanyl-tRNA  (cytosol)

3. L-Arginine:tRNA(Arg) ligase (AMP-forming) (rxn06432), EC 6.1.1.19
   ATP + L-Arginine + H+ + tRNA(Arg) => PPi + AMP + L-Arginyl-tRNA  (cytosol)

4. L-Asparagine:tRNA(Asn) ligase (AMP-forming) (rxn06434), EC 6.1.1.22
   ATP + H+ + L-Asparagine + tRNA(Asn) => PPi + AMP + Asn-tRNA(Asn)  (cytosol)

5. L-Cysteine:tRNA(Cys) ligase (AMP-forming) (rxn06435), EC 6.1.1.16
   ATP + H+ + L-Cysteine + tRNA(Cys) => PPi + AMP + L-Cysteinyl-tRNA(Cys)  (cytosol)

6. L-Glutamine:tRNA(Gln) ligase (AMP-forming) (rxn06437), EC 6.1.1.18
   ATP + L-Glutamine + H+ + tRNA(Gln) => PPi + AMP + Gln-tRNA(Gln)  (cytosol)

7. Glycine:tRNA(Gly) ligase (AMP-forming) (rxn06438), EC 6.1.1.14
   ATP + Glycine + H+ + tRNA(Gly) => PPi + AMP + Glycyl-tRNA(Gly)  (cytosol)

8. L-Histidine:tRNA(His) ligase (AMP-forming) (rxn06439), EC 6.1.1.21
   ATP + H+ + L-Histidine + tRNA(His) => PPi + AMP + L-Histidyl-tRNA(His)  (cytosol)

9. L-Isoleucine:tRNA(Ile) ligase (AMP-forming) (rxn06440), EC 6.1.1.5
   ATP + H+ + L-Isoleucine + tRNA(Ile) => PPi + AMP + L-Isoleucyl-tRNA(Ile)  (cytosol)

10. L-Leucine:tRNA(Leu) ligase (AMP-forming) (rxn06441), EC 6.1.1.4
   ATP + H+ + L-Leucine + tRNA(Leu) => PPi + AMP + L-Leucyl-tRNA  (cytosol)

11. L-Methionine:tRNAMet ligase (AMP-forming) (rxn06443), EC 6.1.1.10
   ATP + L-Methionine + H+ + tRNA(Met) => PPi + AMP + L-Methionyl-tRNA  (cytosol)

12. L-Phenylalanine:tRNA(Ala) ligase (AMP-forming) (rxn06444), EC 6.1.1.20
   ATP + L-Phenylalanine + H+ + tRNA(Phe) => PPi + AMP + L-Phenylalanyl-tRNA(Phe)  (cytosol)

13. L-Proline:tRNA(Pro) ligase (AMP-forming) (rxn06445), EC 6.1.1.15
   ATP + H+ + L-Proline + tRNA(Pro) => PPi + AMP + L-Prolyl-tRNA(Pro)  (cytosol)

14. L-Serine:tRNA(Ser) ligase (AMP-forming) (rxn06446), EC 6.1.1.11
   ATP + L-Serine + tRNA(Ser) => PPi + AMP + L-Seryl-tRNA(Ser)  (cytosol)

15. L-Threonine:tRNA(Thr) ligase (AMP-forming) (rxn06447), EC 6.1.1.3
   ATP + L-Threonine + tRNA(Thr) => PPi + AMP + L-Threonyl-tRNA(Thr)  (cytosol)

16. L-Tryptophan -tRNA(Trp) ligase (AMP-forming) (rxn06448), EC 6.1.1.2
   ATP + L-Tryptophan + H+ + tRNA(Trp) => PPi + AMP + L-Tryptophanyl-tRNA(Trp)  (cytosol)

17. L-Valine:tRNAVal ligase (AMP-forming) (rxn06449), EC 6.1.1.9
   ATP + H+ + L-Valine + tRNA(Val) => PPi + AMP + L-Valyl-tRNA(Val)  (cytosol)

18. L-Aspartate:tRNA(Asp) ligase (AMP-forming) (rxn06936), EC 6.1.1.12, 6.1.1.23
   ATP + L-Aspartate + H+ + tRNA(Asp) => PPi + AMP + L-Aspartyl-tRNA(Asp)  (cytosol)